GCA_042849935.1 (dienerlab/2026_strain_course): reductive glycine pathway of autotrophic CO2 fixation
Organism: an organism or community that the file does not name
10 reactions and 5 genes.

- ATP + CoA + Acetate => PPi + H+ + AMP + Acetyl-CoA in the cytosol. Acetate:CoA ligase (AMP-forming) (EC 6.2.1.1), no gene assigned.
- H+ + CO2 + Acetyl-CoA + 2 Reducedferredoxin <=> Pyruvate + CoA + 2 Oxidizedferredoxin in the cytosol. pyruvate ferredoxin oxidoreductase (EC 1.2.7.1), no gene assigned.
- ATP + Acetate <=> ADP + Acetylphosphate in the cytosol. ATP:acetate phosphotransferase (EC 2.7.2.1), encoded by BAABZL010000001_1_2811 or BAABZL010000001_1_3536.
- ATP + Acetate => PPi + Acetyl adenylate in the cytosol. ATP:acetate adenylyltransferase (EC 6.2.1.1), no gene assigned.
- CoA + Acetyl adenylate => H+ + AMP + Acetyl-CoA in the cytosol. acetyl adenylate:CoA acetyltransferase (EC 6.2.1.1), no gene assigned.
- ATP + Formate + Tetrahydrofolate => Phosphate + ADP + 10-Formyltetrahydrofolate in the cytosol. Formate:tetrahydrofolate ligase (ADP-forming) (EC 6.3.4.3), encoded by BAABZL010000001_1_2625.
- H2O + 5-10-Methenyltetrahydrofolate <=> H+ + 10-Formyltetrahydrofolate in the cytosol. 5,10-Methenyltetrahydrofolate 5-hydrolase(decyclizing) (EC 3.5.4.9), encoded by BAABZL010000001_1_1449.
- NAD + Glycine + Tetrahydrofolate => CO2 + NADH + NH3 + 5-10-Methylenetetrahydrofolate in the cytosol. glycine synthase (EC 1.4.4.2), encoded by BAABZL010000001_1_5595.
- NADP + 5-10-Methylenetetrahydrofolate <=> NADPH + 5-10-Methenyltetrahydrofolate in the cytosol. 5,10-methylenetetrahydrofolate:NADP+ oxidoreductase (EC 1.5.1.5), encoded by BAABZL010000001_1_1449.
- ATP + Propionate <=> ADP + Propionyl phosphate in the cytosol. ATP:propanoate phosphotransferase (EC 2.7.2.15, 2.7.2.1), encoded by BAABZL010000001_1_2811 or BAABZL010000001_1_3536.